Pathway: Biosynthesis of secondary metabolites - Listeria monocytogenes SLCC2479 (serotype 3c) (part 2 of 2)
KEGG pathway lmoy01110
Organism: Listeria monocytogenes SLCC2479 (serotype 3c) (Prokaryotes > Bacteria > Bacilli > Listeria)
Genes are placed on KEGG's reference pathway by orthology. The organism may not use every step.

[Further reactions]
* Acetyl-CoA <=> Malonyl-CoA. ATP + Acetyl-CoA + HCO3- <=> ADP + Orthophosphate + Malonyl-CoA (R00742, EC 6.4.1.2). Catalysed by acetyl-CoA carboxylase, biotin carboxylase subunit: accC (LMOSLCC2479_1417); acetyl-CoA carboxylase carboxyl transferase subunit alpha: accA (LMOSLCC2479_1634); acetyl-CoA carboxylase carboxyl transferase subunit beta: accD (LMOSLCC2479_1635); acetyl-CoA carboxylase biotin carboxyl carrier protein: accB (LMOSLCC2479_1416).
* Acetate <=> Acetyl-CoA. ATP + Acetate + CoA <=> AMP + Diphosphate + Acetyl-CoA (R00235, EC 6.2.1.1). Catalysed by acetyl-CoA synthetase: acsA (LMOSLCC2479_2798).
* cis-beta-D-Glucosyl-2-hydroxycinnamate <=> cis-2-Hydroxycinnamate. cis-beta-D-Glucosyl-2-hydroxycinnamate + H2O <=> cis-2-Hydroxycinnamate + D-Glucose (R04998, EC 3.2.1.21). Catalysed by beta-glucosidase: bglX-1 (LMOSLCC2479_1793), bglX-2 (LMOSLCC2479_2859); beta-glucosidase: LMOSLCC2479_0372.
* Malonyl-CoA <=> Dodecanoyl-[acyl-carrier protein]. Malonyl-CoA + Acetyl-CoA <=> Dodecanoyl-[acyl-carrier protein] (R11671). Catalysed by 3-oxoacyl-[acyl-carrier protein] reductase: LMOSLCC2479_1454, fabG (LMOSLCC2479_1871), LMOSLCC2479_2894; enoyl-[acyl-carrier protein] reductase I: fabI (LMOSLCC2479_0982); [acyl-carrier-protein] S-malonyltransferase: fabD.
* L-Aspartate <=> Oxaloacetate. L-Aspartate + 2-Oxoglutarate <=> Oxaloacetate + L-Glutamate (R00355, EC 2.6.1.1). Catalysed by aspartate aminotransferase: aspB-1.
* Phosphoenolpyruvate + Glycerone <=> Pyruvate + Glycerone phosphate (R01012, EC 2.7.1.121). Catalysed by phosphoenolpyruvate---glycerone phosphotransferase subunit DhaK: LMOSLCC2479_0348, LMOSLCC2479_2772.
* sn-Glycerol 1-phosphate <=> Heptaprenylglyceryl phosphate. sn-Glycerol 1-phosphate + all-trans-Heptaprenyl diphosphate <=> Heptaprenylglyceryl phosphate + Diphosphate (R12699, EC 2.5.1.-). Catalysed by heptaprenylglyceryl phosphate synthase: pcrB (LMOSLCC2479_1824).
* Heptaprenylglycerol <=> Diacetylheptaprenylglycerol. Heptaprenylglycerol + 2 Acetyl-CoA <=> Diacetylheptaprenylglycerol + 2 CoA (R12701, EC 2.3.1.-). Catalysed by heptaprenylglycerol acetyltransferase: LMOSLCC2479_2541.
* Pyruvate <=> Phosphoenolpyruvate. ATP + Pyruvate <=> ADP + Phosphoenolpyruvate (R00200, EC 2.7.1.40). Catalysed by pyruvate kinase: pyk (LMOSLCC2479_1632).
* Pyruvate <=> Acetyl-CoA. Pyruvate + CoA + NAD+ <=> Acetyl-CoA + CO2 + NADH + H+ (R00209, EC 1.2.1.104). Catalysed by pyruvate dehydrogenase E1 component subunit alpha: pdhA (LMOSLCC2479_1065); pyruvate dehydrogenase E1 component subunit beta: pdhB (LMOSLCC2479_1066); dihydrolipoyl dehydrogenase: pdhD, LMOSLCC2479_1431; pyruvate dehydrogenase E2 component (dihydrolipoyllysine-residue acetyltransferase): pdhC (LMOSLCC2479_1067).
* Pyruvate <=> Acetyl-CoA. 2 Reduced ferredoxin + Acetyl-CoA + CO2 + 2 H+ <=> 2 Oxidized ferredoxin + Pyruvate + CoA (R01196, EC 1.2.7.1). Catalysed by pyruvate-ferredoxin/flavodoxin oxidoreductase: LMOSLCC2479_0837.
* L-Tyrosine <=> 3-(4-Hydroxyphenyl)pyruvate. L-Tyrosine + 2-Oxoglutarate <=> 3-(4-Hydroxyphenyl)pyruvate + L-Glutamate (R00734, EC 2.6.1.1, 2.6.1.9). Catalysed by aspartate aminotransferase: aspB-1; histidinol-phosphate aminotransferase: hisC.
* Dimethylallyl diphosphate <=> tRNA containing 6-isopentenyladenosine. Dimethylallyl diphosphate + tRNA adenine <=> Diphosphate + tRNA containing 6-isopentenyladenosine (R01122, EC 2.5.1.75). Catalysed by tRNA dimethylallyltransferase: miaA (LMOSLCC2479_1354).
* Dimethylallyl diphosphate <=> 1-Hydroxy-2-methyl-2-butenyl 4-diphosphate. Dimethylallyl diphosphate + 2 Oxidized ferredoxin + H2O <=> 1-Hydroxy-2-methyl-2-butenyl 4-diphosphate + 2 Reduced ferredoxin + 2 H+ (R08210, EC 1.17.7.4). Catalysed by 4-hydroxy-3-methylbut-2-en-1-yl diphosphate reductase: ispH.
* Menaquinone <=> Menaquinol. Menaquinone + H+ + NADH <=> Menaquinol + NAD+ (R02964, EC 1.6.5.2). Catalysed by NAD(P)H dehydrogenase (quinone): LMOSLCC2479_1853; NAD(P)H dehydrogenase (quinone): LMOSLCC2479_0440.
* Phylloquinol <=> Phylloquinone. Phylloquinone + NADH + H+ <=> Phylloquinol + NAD+ (R03816, EC 1.6.5.2). Catalysed by NAD(P)H dehydrogenase (quinone): LMOSLCC2479_1853; NAD(P)H dehydrogenase (quinone): LMOSLCC2479_0440.
* (S)-2-Acetolactate <=> (R)-Acetoin. (S)-2-Acetolactate <=> (R)-Acetoin + CO2 (R02948, EC 4.1.1.5). Catalysed by acetolactate decarboxylase: LMOSLCC2479_2055.
* 2-Oxoglutarate <=> Succinyl-CoA. 2-Oxoglutarate + CoA + NAD+ <=> Succinyl-CoA + CO2 + NADH + H+ (R08549, EC 1.2.1.105). Catalysed by dihydrolipoyl dehydrogenase: pdhD, LMOSLCC2479_1431.
* L-Glutamate <=> 2-Oxoglutarate. 2 L-Glutamate + NADP+ <=> L-Glutamine + 2-Oxoglutarate + NADPH + H+ (R00114, EC 1.4.1.13). Catalysed by glutamate synthase (NADPH) large chain: gltB (LMOSLCC2479_1798); glutamate synthase (NADPH) small chain: gltD (LMOSLCC2479_1797).
* L-Glutamate <=> L-Glutamyl 5-phosphate. ATP + L-Glutamate <=> ADP + L-Glutamyl 5-phosphate (R00239, EC 2.7.2.11). Catalysed by glutamate 5-kinase: proB (LMOSLCC2479_1320).
* L-Glutamate <=> N-Acetyl-L-glutamate. Acetyl-CoA + L-Glutamate <=> CoA + N-Acetyl-L-glutamate (R00259, EC 2.3.1.1). Catalysed by glutamate N-acetyltransferase / amino-acid N-acetyltransferase: argJ (LMOSLCC2479_1653).
* N-Acetyl-L-glutamate <=> N-Acetyl-L-glutamate 5-phosphate. ATP + N-Acetyl-L-glutamate <=> ADP + N-Acetyl-L-glutamate 5-phosphate (R02649, EC 2.7.2.8). Catalysed by acetylglutamate kinase: argB (LMOSLCC2479_1652).
* Uroporphyrinogen I <=> Coproporphyrinogen I. Uroporphyrinogen I <=> Coproporphyrinogen I + 4 CO2 (R04972, EC 4.1.1.37). Catalysed by uroporphyrinogen decarboxylase: hemE.
* Coproporphyrinogen III <=> Coproporphyrin III. Coproporphyrinogen III + 3 Oxygen <=> Coproporphyrin III + 3 Hydrogen peroxide (R04178, EC 1.3.3.15). Catalysed by protoporphyrinogen/coproporphyrinogen III oxidase: hemG.
* Heme <=> Heme O. Heme + H2O + trans,trans-Farnesyl diphosphate <=> Heme O + Diphosphate (R07411, EC 2.5.1.141). Catalysed by heme o synthase: ctaB (LMOSLCC2479_2120).
* Heme O <=> Heme A. Heme O + H2O + 2 Acceptor <=> Heme A + 2 Reduced acceptor (R07412, EC 1.17.99.9). Catalysed by heme a synthase: ctaA (LMOSLCC2479_2121).
* Heme <=> 5-Oxo-delta-bilirubin. Heme + 5 Reduced acceptor + 4 Oxygen <=> 5-Oxo-delta-bilirubin + Fe2+ + Formaldehyde + 5 Acceptor + 4 H2O (R10468, EC 1.14.99.48). Catalysed by heme oxygenase (staphylobilin-producing): LMOSLCC2479_0491.
* 3-Phospho-D-glycerate <=> 3-Phospho-D-glyceroyl phosphate. ATP + 3-Phospho-D-glycerate <=> ADP + 3-Phospho-D-glyceroyl phosphate (R01512, EC 2.7.2.3). Catalysed by phosphoglycerate kinase: pgk (LMOSLCC2479_2519).
* 3-Phospho-D-glycerate <=> 3-Phosphonooxypyruvate. 3-Phospho-D-glycerate + NAD+ <=> 3-Phosphonooxypyruvate + NADH + H+ (R01513, EC 1.1.1.95). Catalysed by D-3-phosphoglycerate dehydrogenase / 2-oxoglutarate reductase: LMOSLCC2479_2903.
* L-Serine <=> Pyruvate. L-Serine <=> Pyruvate + Ammonia (R00220, EC 4.3.1.17, 4.3.1.19). Catalysed by L-serine dehydratase: sdhA (LMOSLCC2479_1876), sdhB (LMOSLCC2479_1877); threonine dehydratase: ilvA (LMOSLCC2479_2054).
* O-Phospho-L-serine <=> 3-Phosphonooxypyruvate. O-Phospho-L-serine + 2-Oxoglutarate <=> 3-Phosphonooxypyruvate + L-Glutamate (R04173, EC 2.6.1.52). Catalysed by phosphoserine aminotransferase: serC (LMOSLCC2479_2904).
* L-Cystathionine <=> L-Homocysteine. L-Cystathionine + H2O <=> L-Homocysteine + Ammonia + Pyruvate (R01286, EC 4.4.1.13). Catalysed by cysteine-S-conjugate beta-lyase: metC-1 (LMOSLCC2479_1742); cysteine-S-conjugate beta-lyase: LMOSLCC2479_2431.
* L-Homocysteine <=> L-Methionine. 5-Methyltetrahydrofolate + L-Homocysteine <=> Tetrahydrofolate + L-Methionine (R00946, EC 2.1.1.13). Catalysed by methionine synthase / methylenetetrahydrofolate reductase (NADH): LMOSLCC2479_1741.
* 2-(2'-Methylthio)ethylmalic acid <=> 3-(2'-Methylthio)ethylmalic acid (R08620, EC 4.2.1.170). Catalysed by 3-isopropylmalate/(R)-2-methylmalate dehydratase large subunit: leuC.
* 2-Oxo-5-methylthiopentanoic acid <=> Homomethionine. 2-Oxo-5-methylthiopentanoic acid + L-Amino acid <=> Homomethionine + 2-Oxo acid (R08622, EC 2.6.1.-). Catalysed by branched-chain amino acid aminotransferase: ilvE.
* L-Homocysteine <=> L-Methionine. 5-Methyltetrahydropteroyltri-L-glutamate + L-Homocysteine <=> Tetrahydropteroyltri-L-glutamate + L-Methionine (R04405, EC 2.1.1.14). Catalysed by 5-methyltetrahydropteroyltriglutamate--homocysteine methyltransferase: metE (LMOSLCC2479_1744).
* D-Glycerate <=> 2-Phospho-D-glycerate. D-Glycerate + ATP <=> 2-Phospho-D-glycerate + ADP (R08572, EC 2.7.1.165). Catalysed by glycerate 2-kinase: garK-1 (LMOSLCC2479_2814), garK-2 (LMOSLCC2479_2911).
* 2-Phospho-D-glycerate <=> Phosphoenolpyruvate. 2-Phospho-D-glycerate <=> Phosphoenolpyruvate + H2O (R00658, EC 4.2.1.11). Catalysed by enolase 1/2/3: eno (LMOSLCC2479_2516).
* 2-Phospho-D-glycerate <=> 3-Phospho-D-glycerate (R01518, EC 5.4.2.11, 5.4.2.12). Catalysed by 2,3-bisphosphoglycerate-dependent phosphoglycerate mutase: gpm (LMOSLCC2479_2270); 2,3-bisphosphoglycerate-independent phosphoglycerate mutase: pgm (LMOSLCC2479_2517).
* Ammonia <=> Carbamoyl phosphate. ATP + Ammonia + HCO3- <=> ADP + Carbamoyl phosphate + H2O (R00150, EC 2.7.2.2). Catalysed by carbamate kinase: arcC (LMOSLCC2479_0039).
* Ammonia <=> L-Glutamine. L-Glutamine + H2O <=> L-Glutamate + Ammonia (R00256, EC 3.5.1.2, 6.3.5.5). Catalysed by carbamoyl-phosphate synthase large subunit: carB; carbamoyl-phosphate synthase small subunit: carA; phosphoribosylformylglycinamidine synthase subunit PurQ / glutaminase: purQ (LMOSLCC2479_1834).
* L-Proline <=> (S)-1-Pyrroline-5-carboxylate. L-Proline + NAD+ <=> (S)-1-Pyrroline-5-carboxylate + NADH + H+ (R01248, EC 1.5.1.2). Catalysed by pyrroline-5-carboxylate reductase: proC (LMOSLCC2479_0398), proG (LMOSLCC2479_1447).
* L-Proline <=> (S)-1-Pyrroline-5-carboxylate. L-Proline + NADP+ <=> (S)-1-Pyrroline-5-carboxylate + NADPH + H+ (R01251, EC 1.5.1.2). Catalysed by pyrroline-5-carboxylate reductase: proC, proG.
* ATP + Glycerol <=> ADP + sn-Glycerol 3-phosphate (R00847, EC 2.7.1.30). Catalysed by glycerol kinase: glpK-1 (LMOSLCC2479_1047), glpK (LMOSLCC2479_1599).
* Links Glycerol and Glycerone. Glycerol + NAD+ <=> Glycerone + NADH + H+ (R01034, EC 1.1.1.6). Catalysed by glycerol dehydrogenase: LMOSLCC2479_0344.
* Phosphatidate <=> CDP-diacylglycerol. CTP + Phosphatidate <=> Diphosphate + CDP-diacylglycerol (R01799, EC 2.7.7.41). Catalysed by phosphatidate cytidylyltransferase: cdsA (LMOSLCC2479_1376).
* Phosphatidate <=> 1-Acyl-sn-glycerol 3-phosphate. Phosphatidate + CoA <=> 1-Acyl-sn-glycerol 3-phosphate + Acyl-CoA (R02241, EC 2.3.1.51). Catalysed by 1-acyl-sn-glycerol-3-phosphate acyltransferase: LMOSLCC2479_1711.
* Phosphatidylcholine <=> 1,2-Diacyl-sn-glycerol. Phosphatidylcholine + H2O <=> 1,2-Diacyl-sn-glycerol + Choline phosphate (R01312, EC 3.1.4.3). Catalysed by phospholipase C: plcB (LMOSLCC2479_0205).
* 1,2-Diacyl-sn-glycerol <=> Phosphatidate. ATP + 1,2-Diacyl-sn-glycerol <=> ADP + Phosphatidate (R02240, EC 2.7.1.107). Catalysed by diacylglycerol kinase (ATP): LMOSLCC2479_1817.
* Phosphatidylethanolamine <=> 1,2-Diacyl-sn-glycerol. Phosphatidylethanolamine + H2O <=> 1,2-Diacyl-sn-glycerol + Ethanolamine phosphate (R02052, EC 3.1.4.3). Catalysed by phospholipase C: plcB.
* ADP <=> ATP. ATP + NDP <=> ADP + Nucleoside triphosphate (R00331, EC 2.7.4.6). Catalysed by nucleoside-diphosphate kinase: ndk (LMOSLCC2479_1992).
* L-Glutamate 5-semialdehyde <=> L-Glutamyl 5-phosphate. L-Glutamate 5-semialdehyde + Orthophosphate + NADP+ <=> L-Glutamyl 5-phosphate + NADPH + H+ (R03313, EC 1.2.1.41). Catalysed by glutamate-5-semialdehyde dehydrogenase: proA (LMOSLCC2479_1319).
* N-Acetyl-L-glutamate 5-semialdehyde <=> N-Acetyl-L-glutamate 5-phosphate. N-Acetyl-L-glutamate 5-semialdehyde + Orthophosphate + NADP+ <=> N-Acetyl-L-glutamate 5-phosphate + NADPH + H+ (R03443, EC 1.2.1.38). Catalysed by N-acetyl-gamma-glutamyl-phosphate reductase: argC (LMOSLCC2479_1654).
* sn-Glycerol 3-phosphate <=> Glycerone phosphate. sn-Glycerol 3-phosphate + NAD+ <=> Glycerone phosphate + NADH + H+ (R00842, EC 1.1.1.94). Catalysed by glycerol-3-phosphate dehydrogenase (NAD(P)+): gpsA (LMOSLCC2479_2000).
* sn-Glycerol 3-phosphate <=> Glycerone phosphate. sn-Glycerol 3-phosphate + NADP+ <=> Glycerone phosphate + NADPH + H+ (R00844, EC 1.1.1.94). Catalysed by glycerol-3-phosphate dehydrogenase (NAD(P)+): gpsA.
* sn-Glycerol 3-phosphate <=> Glycerone phosphate. sn-Glycerol 3-phosphate + FAD <=> Glycerone phosphate + FADH2 (R00848, EC 1.1.5.3). Catalysed by glycerol-3-phosphate dehydrogenase: glpD (LMOSLCC2479_1353).
* sn-Glycerol 3-phosphate <=> 1-Acyl-sn-glycerol 3-phosphate. Acyl phosphate + sn-Glycerol 3-phosphate <=> 1-Acyl-sn-glycerol 3-phosphate + Orthophosphate (R12241, EC 2.3.1.275). Catalysed by acyl phosphate:glycerol-3-phosphate acyltransferase: LMOSLCC2479_1344.
* D-Ribulose 5-phosphate <=> D-Xylulose 5-phosphate (R01529, EC 5.1.3.1). Catalysed by ribulose-phosphate 3-epimerase: LMOSLCC2479_0506, rpe-1 (LMOSLCC2479_0512), LMOSLCC2479_0744, rpe-2 (LMOSLCC2479_1882), rpe-3 (LMOSLCC2479_2725), LMOSLCC2479_2727.
* 2-Polyprenyl-6-methoxy-1,4-benzoquinone <=> 2-Polyprenyl-3-methyl-6-methoxy-1,4-benzoquinone. 2-Polyprenyl-6-methoxy-1,4-benzoquinone + S-Adenosyl-L-methionine <=> 2-Polyprenyl-3-methyl-6-methoxy-1,4-benzoquinone + S-Adenosyl-L-homocysteine (R08774). Catalysed by demethylmenaquinone methyltransferase / 2-methoxy-6-polyprenyl-1,4-benzoquinol methylase: menH.
* D-Fructose 6-phosphate <=> D-Fructose 1,6-bisphosphate. ATP + D-Fructose 6-phosphate <=> ADP + D-Fructose 1,6-bisphosphate (R00756, EC 2.7.1.11). Catalysed by 6-phosphofructokinase 1: pfk (LMOSLCC2479_1633).
* D-Fructose 1,6-bisphosphate <=> Glycerone phosphate + D-Glyceraldehyde 3-phosphate (R01068, EC 4.1.2.13). Catalysed by fructose-bisphosphate aldolase, class II: LMOSLCC2479_0359, LMOSLCC2479_2198, LMOSLCC2479_2199.
* D-Glyceraldehyde 3-phosphate <=> Glycerone phosphate (R01015, EC 5.3.1.1). Catalysed by triosephosphate isomerase (TIM): tpiA-1 (LMOSLCC2479_0346), tpi (LMOSLCC2479_2518).
* D-Glyceraldehyde 3-phosphate <=> 3-Phospho-D-glyceroyl phosphate. D-Glyceraldehyde 3-phosphate + Orthophosphate + NAD+ <=> 3-Phospho-D-glyceroyl phosphate + NADH + H+ (R01061, EC 1.2.1.12). Catalysed by glyceraldehyde 3-phosphate dehydrogenase (phosphorylating): gap (LMOSLCC2479_2520).
* D-Glyceraldehyde 3-phosphate + D-Fructose 6-phosphate <=> D-Erythrose 4-phosphate + D-Xylulose 5-phosphate. D-Fructose 6-phosphate + D-Glyceraldehyde 3-phosphate <=> D-Erythrose 4-phosphate + D-Xylulose 5-phosphate (R01067, EC 2.2.1.1). Catalysed by transketolase: tkt-1 (LMOSLCC2479_0342), LMOSLCC2479_1045, LMOSLCC2479_1046, tkt-2 (LMOSLCC2479_1365), tkt-3 (LMOSLCC2479_2726).
* D-Glyceraldehyde 3-phosphate + Sedoheptulose 7-phosphate <=> D-Xylulose 5-phosphate + D-Ribose 5-phosphate. Sedoheptulose 7-phosphate + D-Glyceraldehyde 3-phosphate <=> D-Ribose 5-phosphate + D-Xylulose 5-phosphate (R01641, EC 2.2.1.1). Catalysed by transketolase: tkt-1, LMOSLCC2479_1045, LMOSLCC2479_1046, tkt-2, tkt-3.
* D-Ribose 5-phosphate <=> 5-Phospho-alpha-D-ribose 1-diphosphate. ATP + D-Ribose 5-phosphate <=> AMP + 5-Phospho-alpha-D-ribose 1-diphosphate (R01049, EC 2.7.6.1). Catalysed by ribose-phosphate pyrophosphokinase: prs-1 (LMOSLCC2479_0199), prs-2 (LMOSLCC2479_0516).
* D-Ribose 5-phosphate <=> D-Ribulose 5-phosphate (R01056, EC 5.3.1.6). Catalysed by ribose 5-phosphate isomerase A: rpiA (LMOSLCC2479_0988); ribose 5-phosphate isomerase B: rpiB-1 (LMOSLCC2479_0345), rpiB-2 (LMOSLCC2479_0505), rpiB (LMOSLCC2479_0745), rpiB-3 (LMOSLCC2479_2728), rpiB-4 (LMOSLCC2479_2740).
* D-Glyceraldehyde 3-phosphate + Sedoheptulose 7-phosphate <=> D-Erythrose 4-phosphate + D-Fructose 6-phosphate. Sedoheptulose 7-phosphate + D-Glyceraldehyde 3-phosphate <=> D-Erythrose 4-phosphate + D-Fructose 6-phosphate (R08575, EC 2.2.1.2). Catalysed by transaldolase: talC-1 (LMOSLCC2479_0343), talC-2 (LMOSLCC2479_2821).
* D-Fructose 6-phosphate <=> D-Fructose 1,6-bisphosphate. D-Fructose 1,6-bisphosphate + H2O <=> D-Fructose 6-phosphate + Orthophosphate (R00762, EC 3.1.3.11). Catalysed by fructose-1,6-bisphosphatase III: fbp (LMOSLCC2479_0838).
* 2-Oxoadipate <=> Glutaryl-CoA. 2-Oxoadipate + CoA + NAD+ <=> Glutaryl-CoA + CO2 + NADH + H+ (R01933, EC 1.2.1.-). Catalysed by dihydrolipoyl dehydrogenase: pdhD, LMOSLCC2479_1431.
* Indole <=> L-Tryptophan. L-Serine + Indole <=> L-Tryptophan + H2O (R00674, EC 4.2.1.20). Catalysed by tryptophan synthase alpha chain: trpA; tryptophan synthase beta chain: trpB.
* 2,3,4,5-Tetrahydrodipicolinate <=> N-Acetyl-L-2-amino-6-oxopimelate. 2,3,4,5-Tetrahydrodipicolinate + Acetyl-CoA + H2O <=> N-Acetyl-L-2-amino-6-oxopimelate + CoA (R04364, EC 2.3.1.89). Catalysed by tetrahydrodipicolinate N-acetyltransferase: LMOSLCC2479_1024.
* L-Arginine <=> L-Citrulline. L-Arginine + H2O <=> L-Citrulline + Ammonia (R00552, EC 3.5.3.6). Catalysed by arginine deiminase: arcA (LMOSLCC2479_0043).
* Agmatine <=> N-Carbamoylputrescine. Agmatine + H2O <=> N-Carbamoylputrescine + Ammonia (R01416, EC 3.5.3.12). Catalysed by agmatine deiminase: LMOSLCC2479_0038, LMOSLCC2479_0040.
* Prephenate <=> 3-(4-Hydroxyphenyl)pyruvate. Prephenate + NAD+ <=> 3-(4-Hydroxyphenyl)pyruvate + CO2 + NADH + H+ (R01728, EC 1.3.1.12). Catalysed by prephenate dehydrogenase: tyrA (LMOSLCC2479_1987).
* Isocitrate <=> Oxalosuccinate. Isocitrate + NADP+ <=> Oxalosuccinate + NADPH + H+ (R01899, EC 1.1.1.42). Catalysed by isocitrate dehydrogenase: citC (LMOSLCC2479_1628).
* Oxalosuccinate <=> 2-Oxoglutarate. Oxalosuccinate <=> 2-Oxoglutarate + CO2 (R00268, EC 1.1.1.42). Catalysed by isocitrate dehydrogenase: citC.
* (S)-Malate <=> Fumarate. (S)-Malate <=> Fumarate + H2O (R01082, EC 4.2.1.2). Catalysed by fumarate hydratase, class II: fumC (LMOSLCC2479_2290).
* D-Glucose 1-phosphate <=> alpha-D-Glucose 6-phosphate (R00959, EC 5.4.2.2). Catalysed by phosphoglucomutase: LMOSLCC2479_2536.
* alpha-D-Glucose 6-phosphate <=> beta-D-Glucose 6-phosphate (R02739, EC 5.3.1.9). Catalysed by glucose-6-phosphate isomerase: pgi (LMOSLCC2479_2428).
* beta-D-Glucose 6-phosphate <=> D-Glucono-1,5-lactone 6-phosphate. beta-D-Glucose 6-phosphate + NADP+ <=> D-Glucono-1,5-lactone 6-phosphate + NADPH + H+ (R02736, EC 1.1.1.363, 1.1.1.49). Catalysed by glucose-6-phosphate 1-dehydrogenase: zwf (LMOSLCC2479_2041).
* D-Glucono-1,5-lactone 6-phosphate <=> 6-Phospho-D-gluconate. D-Glucono-1,5-lactone 6-phosphate + H2O <=> 6-Phospho-D-gluconate (R02035, EC 3.1.1.31). Catalysed by 6-phosphogluconolactonase: LMOSLCC2479_0565.
* 6-Phospho-D-gluconate <=> D-Ribulose 5-phosphate. 6-Phospho-D-gluconate + NADP+ <=> D-Ribulose 5-phosphate + CO2 + NADPH + H+ (R01528, EC 1.1.1.44). Catalysed by 6-phosphogluconate dehydrogenase: gnd (LMOSLCC2479_1437).
* 6-Phospho-D-gluconate <=> D-Ribulose 5-phosphate. 6-Phospho-D-gluconate + NAD+ <=> D-Ribulose 5-phosphate + CO2 + NADH + H+ (R10221, EC 1.1.1.343). Catalysed by 6-phosphogluconate dehydrogenase: gnd.
* beta-D-Glucose 6-phosphate <=> D-Glucono-1,5-lactone 6-phosphate. beta-D-Glucose 6-phosphate + NAD+ <=> D-Glucono-1,5-lactone 6-phosphate + NADH + H+ (R10907, EC 1.1.1.363). Catalysed by glucose-6-phosphate 1-dehydrogenase: zwf.
* alpha-D-Glucose 6-phosphate <=> beta-D-Fructose 6-phosphate (R02740, EC 5.3.1.9). Catalysed by glucose-6-phosphate isomerase: pgi.
* alpha-D-Glucose 6-phosphate <=> D-Fructose 6-phosphate (R13199, EC 5.3.1.9). Catalysed by glucose-6-phosphate isomerase: pgi.
* D-Glucose 1-phosphate <=> D-Glucose 6-phosphate (R08639, EC 5.4.2.2). Catalysed by phosphoglucomutase: LMOSLCC2479_2536.
* D-Glucose 6-phosphate <=> D-Glucose. ATP + D-Glucose <=> ADP + D-Glucose 6-phosphate (R00299, EC 2.7.1.2). Catalysed by glucokinase: glcK (LMOSLCC2479_1399).
* D-Gluconic acid <=> 6-Phospho-D-gluconate. ATP + D-Gluconic acid <=> ADP + 6-Phospho-D-gluconate (R01737, EC 2.7.1.12). Catalysed by gluconokinase: gntK (LMOSLCC2479_2790).
* D-Glucose 6-phosphate <=> D-Fructose 6-phosphate (R00771, EC 5.3.1.9). Catalysed by glucose-6-phosphate isomerase: pgi.
* 1D-myo-Inositol 3-phosphate <=> myo-Inositol. 1D-myo-Inositol 3-phosphate + H2O <=> myo-Inositol + Orthophosphate (R01187, EC 3.1.3.25). Catalysed by myo-inositol-1(or 4)-monophosphatase: LMOSLCC2479_1079.
* Starch <=> Maltose + Dextrin. Starch <=> Dextrin + Maltose (R02112, EC 3.2.1.133). Catalysed by cyclomaltodextrinase / maltogenic alpha-amylase / neopullulanase: LMOSLCC2479_2191.
* Maltodextrin <=> Maltose. Maltodextrin + H2O <=> Maltose (R11262, EC 3.2.1.133). Catalysed by cyclomaltodextrinase / maltogenic alpha-amylase / neopullulanase: LMOSLCC2479_2191.
* L-Homoserine <=> O-Succinyl-L-homoserine. Succinyl-CoA + L-Homoserine <=> CoA + O-Succinyl-L-homoserine (R01777, EC 2.3.1.46). Catalysed by homoserine O-acetyltransferase/O-succinyltransferase: metX (LMOSLCC2479_0601).
* O-Succinyl-L-homoserine <=> Succinate + L-Cystathionine. O-Succinyl-L-homoserine + L-Cysteine <=> L-Cystathionine + Succinate (R03260, EC 2.5.1.48). Catalysed by cystathionine gamma-synthase: metC-2 (LMOSLCC2479_1743).
* L-Threonine <=> 2-Oxobutanoate. L-Threonine <=> 2-Oxobutanoate + Ammonia (R00996, EC 4.3.1.19). Catalysed by threonine dehydratase: ilvA.
* Penicillin <=> 6-Aminopenicillanate. Penicillin + H2O <=> Carboxylate + 6-Aminopenicillanate (R02170, EC 3.5.1.11). Catalysed by penicillin V amidase: LMOSLCC2479_0449.
* Fe-coproporphyrin III <=> Coproporphyrin III. Fe-coproporphyrin III + 2 H+ <=> Coproporphyrin III + Fe2+ (R11329, EC 4.99.1.9). Catalysed by protoporphyrin/coproporphyrin ferrochelatase: hemH.
* Aminofructose 6-phosphate <=> Iminoerythrose 4-phosphate. Aminofructose 6-phosphate + D-Ribose 5-phosphate <=> Iminoerythrose 4-phosphate + Sedoheptulose 7-phosphate (R06590, EC 2.2.1.1). Catalysed by transketolase: tkt-1, LMOSLCC2479_1045, LMOSLCC2479_1046, tkt-2, tkt-3.
* AMP <=> ADP. ATP + AMP <=> 2 ADP (R00127, EC 2.7.4.3). Catalysed by adenylate kinase: adk (LMOSLCC2479_2677).
* IMP <=> 1-(5'-Phosphoribosyl)-5-formamido-4-imidazolecarboxamide. IMP + H2O <=> 1-(5'-Phosphoribosyl)-5-formamido-4-imidazolecarboxamide (R01127, EC 3.5.4.10). Catalysed by phosphoribosylaminoimidazolecarboxamide formyltransferase / IMP cyclohydrolase: purH (LMOSLCC2479_1829).
* IMP <=> Xanthosine 5'-phosphate. IMP + NAD+ + H2O <=> Xanthosine 5'-phosphate + NADH + H+ (R01130, EC 1.1.1.205). Catalysed by IMP dehydrogenase: LMOSLCC2479_0131, guaB (LMOSLCC2479_2836).
* Xanthosine 5'-phosphate <=> Xanthine. Xanthosine 5'-phosphate + Diphosphate <=> Xanthine + 5-Phospho-alpha-D-ribose 1-diphosphate (R02142, EC 2.4.2.22, 2.4.2.8). Catalysed by xanthine phosphoribosyltransferase: xpt (LMOSLCC2479_1948); bifunctional protein TilS/HprT: LMOSLCC2479_0219.
* Xanthosine 5'-phosphate <=> Xanthosine. Xanthosine 5'-phosphate + H2O <=> Xanthosine + Orthophosphate (R02719, EC 3.1.3.5). Catalysed by 5'-nucleotidase: LMOSLCC2479_0129.
* Xanthosine <=> Xanthine. Xanthosine + Orthophosphate <=> Xanthine + alpha-D-Ribose 1-phosphate (R02297, EC 2.4.2.1). Catalysed by purine-nucleoside phosphorylase: punA (LMOSLCC2479_2016); purine-nucleoside phosphorylase: deoD (LMOSLCC2479_1920).
* L-Asparagine <=> L-Aspartate. L-Asparagine + H2O <=> L-Aspartate + Ammonia (R00485, EC 3.5.1.1). Catalysed by L-asparaginase: ansA (LMOSLCC2479_2004).
* L-Asparagine <=> L-Aspartate. ATP + L-Aspartate + L-Glutamine + H2O <=> AMP + Diphosphate + L-Asparagine + L-Glutamate (R00578, EC 6.3.5.4). Catalysed by asparagine synthase (glutamine-hydrolysing): asnB (LMOSLCC2479_1726).
* (S)-Lactate <=> Pyruvate. (S)-Lactate + NAD+ <=> Pyruvate + NADH + H+ (R00703, EC 1.1.1.27). Catalysed by L-lactate dehydrogenase: ldh-1 (LMOSLCC2479_0210), ldh-2 (LMOSLCC2479_1595), LMOSLCC2479_1730.
* Ethanol <=> Acetaldehyde. Ethanol + NAD+ <=> Acetaldehyde + NADH + H+ (R00754, EC 1.1.1.1). Catalysed by acetaldehyde dehydrogenase / alcohol dehydrogenase: adhE (LMOSLCC2479_1697).
* 5-Phosphoribosylamine <=> 5-Phospho-alpha-D-ribose 1-diphosphate. 5-Phosphoribosylamine + Diphosphate + L-Glutamate <=> L-Glutamine + 5-Phospho-alpha-D-ribose 1-diphosphate + H2O (R01072, EC 2.4.2.14). Catalysed by amidophosphoribosyltransferase: purF (LMOSLCC2479_1832).
* L-Leucine <=> 4-Methyl-2-oxopentanoate. L-Leucine + 2-Oxoglutarate <=> 4-Methyl-2-oxopentanoate + L-Glutamate (R01090, EC 2.6.1.42). Catalysed by branched-chain amino acid aminotransferase: ilvE.
* alpha-D-Glucose <=> beta-D-Glucose (R01602, EC 5.1.3.3). Catalysed by aldose 1-epimerase: mro (LMOSLCC2479_2537).
* beta-D-Glucose <=> beta-D-Glucose 6-phosphate. ATP + beta-D-Glucose <=> ADP + beta-D-Glucose 6-phosphate (R01600, EC 2.7.1.2). Catalysed by glucokinase: glcK.
* Apo-[acyl-carrier protein] <=> Acyl-carrier protein. CoA + Apo-[acyl-carrier protein] <=> Adenosine 3',5'-bisphosphate + Acyl-carrier protein (R01625, EC 2.7.8.7). Catalysed by holo-[acyl-carrier protein] synthase: acpS (LMOSLCC2479_0895).
* alpha-D-Glucose <=> alpha-D-Glucose 6-phosphate. ATP + alpha-D-Glucose <=> ADP + alpha-D-Glucose 6-phosphate (R01786, EC 2.7.1.2). Catalysed by glucokinase: glcK.
* N-Acetylornithine <=> N-Acetyl-L-glutamate 5-semialdehyde. N-Acetylornithine + 2-Oxoglutarate <=> N-Acetyl-L-glutamate 5-semialdehyde + L-Glutamate (R02283, EC 2.6.1.11). Catalysed by acetylornithine/N-succinyldiaminopimelate aminotransferase: argD (LMOSLCC2479_1651).
* Prunasin <=> Mandelonitrile. Prunasin + H2O <=> Mandelonitrile + D-Glucose (R02558, EC 3.2.1.21). Catalysed by beta-glucosidase: bglX-1, bglX-2; beta-glucosidase: LMOSLCC2479_0372.
* N6-Acetyl-LL-2,6-diaminoheptanedioate <=> LL-2,6-Diaminoheptanedioate. N6-Acetyl-LL-2,6-diaminoheptanedioate + H2O <=> Acetate + LL-2,6-Diaminoheptanedioate (R02733, EC 3.5.1.47). Catalysed by N-acetyldiaminopimelate deacetylase: LMOSLCC2479_1025.
* Prunasin <=> Amygdalin. Prunasin + D-Glucose <=> Amygdalin + H2O (R02985, EC 3.2.1.21). Catalysed by beta-glucosidase: bglX-1, bglX-2; beta-glucosidase: LMOSLCC2479_0372.
* Links (S)-2-Methylbutanoyl-CoA and CoA. (S)-2-Methylbutanoyl-CoA + Enzyme N6-(dihydrolipoyl)lysine <=> CoA + [Dihydrolipoyllysine-residue (2-methylpropanoyl)transferase] S-(2-methylbutanoyl)dihydrolipoyllysine (R03174, EC 2.3.1.168). Catalysed by 2-oxoisovalerate dehydrogenase E2 component (dihydrolipoyl transacylase): bfmBB (LMOSLCC2479_1434).
* 5-Phosphoribosylamine <=> 5'-Phosphoribosylglycinamide. ATP + 5-Phosphoribosylamine + Glycine <=> ADP + Orthophosphate + 5'-Phosphoribosylglycinamide (R04144, EC 6.3.4.13). Catalysed by phosphoribosylamine---glycine ligase: purD (LMOSLCC2479_1828).
* 5'-Phosphoribosylglycinamide <=> 5'-Phosphoribosyl-N-formylglycinamide. 10-Formyltetrahydrofolate + 5'-Phosphoribosylglycinamide <=> Tetrahydrofolate + 5'-Phosphoribosyl-N-formylglycinamide (R04325, EC 2.1.2.2). Catalysed by phosphoribosylglycinamide formyltransferase 1: purN (LMOSLCC2479_1830).
* 5'-Phosphoribosyl-N-formylglycinamide <=> 2-(Formamido)-N1-(5'-phosphoribosyl)acetamidine. ATP + 5'-Phosphoribosyl-N-formylglycinamide + L-Glutamine + H2O <=> ADP + Orthophosphate + 2-(Formamido)-N1-(5'-phosphoribosyl)acetamidine + L-Glutamate (R04463, EC 6.3.5.3). Catalysed by phosphoribosylformylglycinamidine synthase subunit PurS: purS (LMOSLCC2479_1835); phosphoribosylformylglycinamidine synthase subunit PurQ / glutaminase: purQ; phosphoribosylformylglycinamidine synthase subunit PurL: purL (LMOSLCC2479_1833).
* 2-(Formamido)-N1-(5'-phosphoribosyl)acetamidine <=> Aminoimidazole ribotide. ATP + 2-(Formamido)-N1-(5'-phosphoribosyl)acetamidine <=> ADP + Orthophosphate + Aminoimidazole ribotide (R04208, EC 6.3.3.1). Catalysed by phosphoribosylformylglycinamidine cyclo-ligase: purM (LMOSLCC2479_1831).
* Aminoimidazole ribotide <=> 5-Carboxyamino-1-(5-phospho-D-ribosyl)imidazole. ATP + Aminoimidazole ribotide + HCO3- <=> ADP + Orthophosphate + 5-Carboxyamino-1-(5-phospho-D-ribosyl)imidazole (R07404, EC 6.3.4.18). Catalysed by 5-(carboxyamino)imidazole ribonucleotide synthase: purK (LMOSLCC2479_1838).
* 5-Carboxyamino-1-(5-phospho-D-ribosyl)imidazole <=> 1-(5-Phospho-D-ribosyl)-5-amino-4-imidazolecarboxylate (R07405, EC 5.4.99.18). Catalysed by 5-(carboxyamino)imidazole ribonucleotide mutase: purE (LMOSLCC2479_1839).
* 1-(5-Phospho-D-ribosyl)-5-amino-4-imidazolecarboxylate <=> 1-(5'-Phosphoribosyl)-5-amino-4-(N-succinocarboxamide)-imidazole. ATP + 1-(5-Phospho-D-ribosyl)-5-amino-4-imidazolecarboxylate + L-Aspartate <=> ADP + Orthophosphate + 1-(5'-Phosphoribosyl)-5-amino-4-(N-succinocarboxamide)-imidazole (R04591, EC 6.3.2.6). Catalysed by phosphoribosylaminoimidazole-succinocarboxamide synthase: purC (LMOSLCC2479_1836).
* 1-(5'-Phosphoribosyl)-5-amino-4-(N-succinocarboxamide)-imidazole <=> 1-(5'-Phosphoribosyl)-5-amino-4-imidazolecarboxamide. 1-(5'-Phosphoribosyl)-5-amino-4-(N-succinocarboxamide)-imidazole <=> Fumarate + 1-(5'-Phosphoribosyl)-5-amino-4-imidazolecarboxamide (R04559, EC 4.3.2.2). Catalysed by adenylosuccinate lyase: purB (LMOSLCC2479_1837).
* 1-(5'-Phosphoribosyl)-5-amino-4-imidazolecarboxamide <=> 1-(5'-Phosphoribosyl)-5-formamido-4-imidazolecarboxamide. 10-Formyltetrahydrofolate + 1-(5'-Phosphoribosyl)-5-amino-4-imidazolecarboxamide <=> Tetrahydrofolate + 1-(5'-Phosphoribosyl)-5-formamido-4-imidazolecarboxamide (R04560, EC 2.1.2.3). Catalysed by phosphoribosylaminoimidazolecarboxamide formyltransferase / IMP cyclohydrolase: purH.
* N6-Acetyl-LL-2,6-diaminoheptanedioate <=> N-Acetyl-L-2-amino-6-oxopimelate. N6-Acetyl-LL-2,6-diaminoheptanedioate + 2-Oxoglutarate <=> N-Acetyl-L-2-amino-6-oxopimelate + L-Glutamate (R04467, EC 2.6.1.-). Catalysed by aminotransferase: LMOSLCC2479_1019.
* 2-Octaprenyl-6-methoxy-1,4-benzoquinone <=> 2-Octaprenyl-3-methyl-6-methoxy-1,4-benzoquinone. 2-Octaprenyl-6-methoxy-1,4-benzoquinone + S-Adenosyl-L-methionine <=> 2-Octaprenyl-3-methyl-6-methoxy-1,4-benzoquinone + S-Adenosyl-L-homocysteine (R04990). Catalysed by demethylmenaquinone methyltransferase / 2-methoxy-6-polyprenyl-1,4-benzoquinol methylase: menH.
* Links Sinigrin and Sinigrin-6-phosphate. Sinigrin + Protein N(pi)-phospho-L-histidine <=> Sinigrin-6-phosphate + Protein histidine (R13791, EC 2.7.1.-). Catalysed by beta-glucoside PTS system EIICBA component: LMOSLCC2479_0027, LMOSLCC2479_0747, LMOSLCC2479_1048, LMOSLCC2479_2850, bvrB (LMOSLCC2479_2865).
* UDP-glucose <=> D-Glucose 1-phosphate. UTP + D-Glucose 1-phosphate <=> Diphosphate + UDP-glucose (R00289, EC 2.7.7.9). Catalysed by UTP--glucose-1-phosphate uridylyltransferase: galU (LMOSLCC2479_1091).
* D-Fructose <=> D-Fructose 6-phosphate. ATP + D-Fructose <=> ADP + D-Fructose 6-phosphate (R00760, EC 2.7.1.4). Catalysed by fructokinase: scrK (LMOSLCC2479_0821).
* Sucrose <=> D-Fructose. Sucrose + H2O <=> D-Fructose + D-Glucose (R00801, EC 3.2.1.20). Catalysed by alpha-glucosidase: LMOSLCC2479_0183.
* (S)-3-Methyl-2-oxopentanoic acid + Enzyme N6-(lipoyl)lysine <=> [Dihydrolipoyllysine-residue (2-methylpropanoyl)transferase] S-(2-methylbutanoyl)dihydrolipoyllysine + CO2 (R04225, EC 1.2.4.4). Catalysed by 2-oxoisovalerate dehydrogenase E1 component subunit alpha: bfmBAA (LMOSLCC2479_1432); 2-oxoisovalerate dehydrogenase E1 component subunit beta: bfmBAB (LMOSLCC2479_1433).
* Enzyme N6-(dihydrolipoyl)lysine + NAD+ <=> Enzyme N6-(lipoyl)lysine + NADH + H+ (R07618, EC 1.8.1.4). Catalysed by dihydrolipoyl dehydrogenase: pdhD, LMOSLCC2479_1431.
* Sinigrin-6-phosphate + H2O <=> Allyl isothiocyanate + Sulfate + D-Glucose 6-phosphate (R13792, EC 3.2.1.86). Catalysed by 6-phospho-beta-glucosidase: LMOSLCC2479_0018, LMOSLCC2479_0261, LMOSLCC2479_0271, LMOSLCC2479_0320, LMOSLCC2479_0581, LMOSLCC2479_0748, bglH (LMOSLCC2479_0929), LMOSLCC2479_2839, bglA (LMOSLCC2479_2849).

[Other genes on the map]
* ppdK (LMOSLCC2479_1931): pyruvate phosphate dikinase [K01006; EC 2.7.9.1]
* plsX (LMOSLCC2479_1873): fatty acid/phospholipid synthesis protein [K03621; EC 2.3.1.274]

[Modules complete in this genome]
* Valine/isoleucine biosynthesis, pyruvate => valine / 2-oxobutanoate => isoleucine (M00019)
* Cysteine biosynthesis, serine => cysteine (M00021)
* Shikimate pathway, phosphoenolpyruvate + erythrose-4P => chorismate (M00022)
* Tryptophan biosynthesis, chorismate => tryptophan (M00023)
* C10-C20 isoprenoid biosynthesis, bacteria (M00364)
* Histidine biosynthesis, PRPP => histidine (M00026)
* Menaquinone biosynthesis, chorismate (+ polyprenyl-PP) => menaquinol (M00116)
* Pantothenate biosynthesis, valine/L-aspartate => pantothenate (M00119)
* Threonine biosynthesis, aspartate => homoserine => threonine (M00018)
* C5 isoprenoid biosynthesis, non-mevalonate pathway (M00096)
* Leucine biosynthesis, 2-oxoisovalerate => 2-oxoisocaproate (M00432)
* dTDP-L-Rha biosynthesis, Glc-1P => dTDP-L-Rha (M00793)

[Related pathways]
* Glycolysis / Gluconeogenesis; Citrate cycle (TCA cycle); Pentose phosphate pathway; Mycolic acid biosynthesis; Ubiquinone and other terpenoid-quinone biosynthesis; Arginine biosynthesis; Purine metabolism; Alanine, aspartate and glutamate metabolism; Glycine, serine and threonine metabolism; Monobactam biosynthesis; Cysteine and methionine metabolism; Valine, leucine and isoleucine degradation; Valine, leucine and isoleucine biosynthesis; Lysine biosynthesis; Carbapenem biosynthesis; Histidine metabolism; Tryptophan metabolism; Phenylalanine, tyrosine and tryptophan biosynthesis; Novobiocin biosynthesis; Cyanoamino acid metabolism; Starch and sucrose metabolism; Streptomycin biosynthesis; Polyketide sugar unit biosynthesis; Acarbose and validamycin biosynthesis; Glycerophospholipid metabolism; Glyoxylate and dicarboxylate metabolism; Butanoate metabolism; Riboflavin metabolism; Pantothenate and CoA biosynthesis; Porphyrin metabolism; Terpenoid backbone biosynthesis; Carotenoid biosynthesis; Biosynthesis of various plant secondary metabolites
